One subsystem of 1946415.0 (lanl/friendlyNets), a genome-scale metabolic model of Dialister sp. UBA1703: 3 reactions.
The model file names no subsystems; reactions are grouped by the subsystem or pathway that their identifiers have in BiGG, VMH, KEGG or MetaCyc, so a group may be only a fragment of its pathway.

reaction | equation | compartment | EC | gene rule | PMID
rxn43975_c0 | ATP + Mevalonic acid → (3R)-5-hydroxy-3-methyl-3-(phosphonatooxy)pentanoate + ADP + H+ | cytosol | 2.7.1.185 | - | -
(R)-mevalonate 3-phosphate 5-hosphotransferase | ATP + (3R)-5-hydroxy-3-methyl-3-(phosphonatooxy)pentanoate → (3R)-3-methyl-3,5-bis(phosphonatooxy)pentanoate + ADP + H+ | cytosol | 2.7.1.186 | - | -
rxn41263_c0 | H+ + (3R)-3-methyl-3,5-bis(phosphonatooxy)pentanoate → Isopentenyl phosphate + Phosphate + CO2 | cytosol | 4.1.1.110 | - | -

Subsystem: mevalonate pathway III (archaea)